Path2Models BMID000000140738: D-Alanine metabolism
Organism: Yersinia pestis A1122
2 reactions and 3 genes.
The model assigns no subsystems; reactions are grouped by the KEGG pathway of their KEGG reaction, so a group may be only a fragment of its pathway. Arrows are two-way because the pipeline did not curate directions.

1. D-alanine:D-alanine ligase (ADP-forming), EC 6.3.2.4
   H(+) + D-alanyl-D-alanine + ADP + phosphate <-> 2 D-alanine zwitterion + ATP  (intracellular)
   Genes: A1122_02295

2. alanine racemase, EC 5.1.1.1
   D-alanine zwitterion <-> L-alanine zwitterion  (intracellular)
   Genes: A1122_03535 or A1122_17450